Sulfur cycle - Neisseria bacilliformis
KEGG pathway nbc01320
Organism: Neisseria bacilliformis (Prokaryotes > Bacteria > Betaproteobacteria > Neisseria)
Genes are placed on KEGG's reference pathway by orthology. The organism may not use every step.
Class: Pathway map

## Assimilatory sulfate reduction, sulfate => H2S (module M00176, partly present)
1) Sulfate => Adenylyl sulfate. ATP + Sulfate <=> Diphosphate + Adenylyl sulfate (R00529, EC 2.7.7.4). Catalysed by sulfate adenylyltransferase subunit 1: H3L91_05045; sulfate adenylyltransferase subunit 2: cysD (H3L91_05050).
2) Adenylyl sulfate => 3'-Phosphoadenylyl sulfate. Reaction R00509. No gene is listed for this step.
3) 3'-Phosphoadenylyl sulfate => Sulfite. Thioredoxin + 3'-Phosphoadenylyl sulfate <=> Thioredoxin disulfide + Sulfite + Adenosine 3',5'-bisphosphate (R02021, EC 1.8.4.8). Catalysed by phosphoadenosine phosphosulfate reductase: H3L91_05055.
4) Sulfite => Hydrogen sulfide. Hydrogen sulfide + 3 NADP+ + 3 H2O <=> Sulfite + 3 NADPH + 3 H+ (R00858, EC 1.8.1.2). Catalysed by sulfite reductase (NADPH) flavoprotein alpha-component: H3L91_05040; sulfite reductase (NADPH) hemoprotein beta-component: cysI (H3L91_08045).

## Further reactions
  Hydrogen sulfide => L-Cysteine. O-Acetyl-L-serine + Hydrogen sulfide <=> L-Cysteine + Acetate (R00897, EC 2.5.1.47). Catalysed by cysteine synthase: cysK (H3L91_11535).

## Modules complete in this genome
  Cysteine biosynthesis, serine => cysteine (M00021)
